One subsystem of allOutput (diCenzo-GC/S_meliloti_pSymA_swapping), a genome-scale metabolic model of an organism or community that the file does not name: 3 reactions and 3 genes.
The model file names no subsystems; reactions are grouped by the subsystem or pathway that their identifiers have in BiGG, VMH, KEGG or MetaCyc, so a group may be only a fragment of its pathway.

- 3 NADP + 3 H2O + H2S <=> 3 NADPH + 4 H+ + Sulfite in the cytosol. hydrogen-sulfide:NADP+ oxidoreductase (EC 1.8.1.2, 1.8.2.2), encoded by Annotated_BL225C.CDS.8243 and unknown gene.
- H2O + Sulfite + O2 <=> H+ + H2O2 + Sulfate in the cytosol. Sulfite:oxygen oxidoreductase (EC 1.8.3.1), encoded by Annotated_BL225C.CDS.9794.
- trdrd + 3-phosphoadenylylsulfate => Sulfite + trdox + Adenosine 3-5-bisphosphate in the cytosol. adenosine 3',5'-bisphosphate,sulfite:oxidized-thioredoxin oxidoreductase (EC 1.8.4.8), encoded by Annotated_BL225C.CDS.7701 and Annotated_BL225C.CDS.7701.

Genes: Annotated_BL225C.CDS.9794, Annotated_BL225C.CDS.8243, Annotated_BL225C.CDS.7701

Subsystem: Sulfur metabolism